One subsystem of GCA_000165735.1 (dienerlab/2026_strain_course), a genome-scale metabolic model of an organism or community that the file does not name: 5 reactions and 4 genes.

1. ATP phosphohydrolase (protein-secreting), EC 7.1.2.2
   H2O + ATP => Phosphate + H+ + ADP  (cytosol)
   Genes: GL538208_1_687 or GL538208_1_627

2. UDP-N-acetyl-D-glucosamine 2-epimerase, EC 5.1.3.14
   H2O + UDP-N-acetylglucosamine => UDP + N-Acetyl-D-mannosamine  (cytosol)

3. UDP-N-acetyl-D-glucosamine 2-epimerase, EC 5.1.3.14
   UDP-N-acetylglucosamine <=> UDP-N-acetyl-D-mannosamine  (cytosol)
   Genes: GL538208_1_694

4. N-acetyl-D-mannosamine N-acetylmannosaminohydrolase, EC 5.1.3.14
   H2O + UDP-N-acetyl-D-mannosamine => UDP + N-Acetyl-D-mannosamine  (cytosol)
   Genes: GL538208_1_694

5. UDP-N-acetyl-D-glucosamine:undecaprenyl-phosphate N-acetyl-D-glucosamine phosphotransferase, EC 2.7.8.33
   UDP-N-acetylglucosamine + Undecaprenylphosphate <=> UMP + Undecaprenyl diphospho N-acetyl-glucosamine  (cytosol)
   Genes: GL538208_1_695

Genes: GL538208_1_687, GL538208_1_627, GL538208_1_694, GL538208_1_695

Subsystem: poly(glycerol phosphate) wall teichoic acid biosynthesis